A KEGG organism pathway
Organism: Gemmata massiliana (Prokaryotes > Bacteria > Planctomycetota > Gemmata)
Genes are placed on KEGG's reference pathway by orthology. The organism may not use every step.

## Reaction sequence 1
1) beta-D-Glucose 6-phosphate => D-Glucono-1,5-lactone 6-phosphate. beta-D-Glucose 6-phosphate + NADP+ <=> D-Glucono-1,5-lactone 6-phosphate + NADPH + H+ (R02736, EC 1.1.1.363, 1.1.1.49). Catalysed by glucose-6-phosphate 1-dehydrogenase: SOIL9_08930, SOIL9_23700. Alternatively: beta-D-Glucose 6-phosphate + NAD+ <=> D-Glucono-1,5-lactone 6-phosphate + NADH + H+ (R10907, EC 1.1.1.363). Catalysed by glucose-6-phosphate 1-dehydrogenase: SOIL9_08930, SOIL9_23700.
2) D-Glucono-1,5-lactone 6-phosphate => 6-Phospho-D-gluconate. D-Glucono-1,5-lactone 6-phosphate + H2O <=> 6-Phospho-D-gluconate (R02035, EC 3.1.1.31). Catalysed by 6-phosphogluconolactonase: SOIL9_59120, SOIL9_83270.
3) 6-Phospho-D-gluconate => D-Ribulose 5-phosphate. 6-Phospho-D-gluconate + NADP+ <=> D-Ribulose 5-phosphate + CO2 + NADPH + H+ (R01528, EC 1.1.1.44). Catalysed by 6-phosphogluconate dehydrogenase: SOIL9_23710, SOIL9_73980. Alternatively: 6-Phospho-D-gluconate + NAD+ <=> D-Ribulose 5-phosphate + CO2 + NADH + H+ (R10221, EC 1.1.1.343). Catalysed by 6-phosphogluconate dehydrogenase: SOIL9_23710, SOIL9_73980.
4) D-Ribulose 5-phosphate <=> D-Xylulose 5-phosphate (R01529, EC 5.1.3.1). Catalysed by ribulose-phosphate 3-epimerase: SOIL9_57690.
5) From the product of step 3: D-Ribulose 5-phosphate <=> D-Ribose 5-phosphate. D-Ribose 5-phosphate <=> D-Ribulose 5-phosphate (R01056, EC 5.3.1.6). Catalysed by ribose 5-phosphate isomerase A: SOIL9_03540; ribose 5-phosphate isomerase B: SOIL9_62440.
6) D-Ribose 5-phosphate + D-Xylulose 5-phosphate <=> Sedoheptulose 7-phosphate + D-Glyceraldehyde 3-phosphate. Sedoheptulose 7-phosphate + D-Glyceraldehyde 3-phosphate <=> D-Ribose 5-phosphate + D-Xylulose 5-phosphate (R01641, EC 2.2.1.1). Catalysed by transketolase: SOIL9_74760.
7) Sedoheptulose 7-phosphate + D-Glyceraldehyde 3-phosphate <=> D-Erythrose 4-phosphate + D-Fructose 6-phosphate (R08575, EC 2.2.1.2). Catalysed by transaldolase: SOIL9_26710, SOIL9_49880.
8) D-Erythrose 4-phosphate + D-Xylulose 5-phosphate <=> D-Fructose 6-phosphate + D-Glyceraldehyde 3-phosphate. D-Fructose 6-phosphate + D-Glyceraldehyde 3-phosphate <=> D-Erythrose 4-phosphate + D-Xylulose 5-phosphate (R01067, EC 2.2.1.1). Catalysed by transketolase: SOIL9_74760.
9) D-Fructose 6-phosphate <=> alpha-D-Glucose 6-phosphate. alpha-D-Glucose 6-phosphate <=> D-Fructose 6-phosphate (R13199, EC 5.3.1.9). Catalysed by glucose-6-phosphate isomerase: SOIL9_54790, SOIL9_63350.
10) alpha-D-Glucose 6-phosphate <=> beta-D-Glucose 6-phosphate (R02739, EC 5.3.1.9). Catalysed by glucose-6-phosphate isomerase: SOIL9_54790, SOIL9_63350.

## Reaction sequence 2
1) Acetyl-CoA + Oxaloacetate <=> Citrate. Citrate + CoA <=> Acetyl-CoA + H2O + Oxaloacetate (R00351, EC 2.3.3.5). Catalysed by 2-methylcitrate synthase: SOIL9_31440, SOIL9_51270.
2) Citrate => Isocitrate. Citrate <=> cis-Aconitate + H2O (R01325, EC 4.2.1.3). Catalysed by aconitate hydratase A / 2-methylisocitrate dehydratase: SOIL9_46590. Then: Isocitrate <=> cis-Aconitate + H2O (R01900, EC 4.2.1.3). Catalysed by aconitate hydratase A / 2-methylisocitrate dehydratase: SOIL9_46590. Alternatively: Citrate <=> Isocitrate (R01324, EC 4.2.1.3). Catalysed by aconitate hydratase A / 2-methylisocitrate dehydratase: SOIL9_46590.
3) Isocitrate => 2-Oxoglutarate. Isocitrate + NADP+ <=> Oxalosuccinate + NADPH + H+ (R01899, EC 1.1.1.42). Catalysed by isocitrate dehydrogenase: SOIL9_79450. Then: Oxalosuccinate <=> 2-Oxoglutarate + CO2 (R00268, EC 1.1.1.42). Catalysed by isocitrate dehydrogenase: SOIL9_79450. Alternatively: Isocitrate + NADP+ <=> 2-Oxoglutarate + CO2 + NADPH + H+ (R00267, EC 1.1.1.42). Catalysed by isocitrate dehydrogenase: SOIL9_79450. Alternatively: Isocitrate + NAD+ <=> 2-Oxoglutarate + CO2 + NADH + H+ (R00709, EC 1.1.1.41). Catalysed by isocitrate dehydrogenase (NAD+): SOIL9_08550, SOIL9_08600.
4) 2-Oxoglutarate + Enzyme N6-(lipoyl)lysine => [Dihydrolipoyllysine-residue succinyltransferase] S-succinyldihydrolipoyllysine. 2-Oxoglutarate + Thiamin diphosphate <=> 3-Carboxy-1-hydroxypropyl-ThPP + CO2 (R00621, EC 1.2.4.2). Catalysed by 2-oxoglutarate dehydrogenase E1 component: SOIL9_74400. Then: 3-Carboxy-1-hydroxypropyl-ThPP + Enzyme N6-(lipoyl)lysine <=> [Dihydrolipoyllysine-residue succinyltransferase] S-succinyldihydrolipoyllysine + Thiamin diphosphate (R03316, EC 1.2.4.2). Catalysed by 2-oxoglutarate dehydrogenase E1 component: SOIL9_74400. Alternatively: 2-Oxoglutarate + Enzyme N6-(lipoyl)lysine <=> [Dihydrolipoyllysine-residue succinyltransferase] S-succinyldihydrolipoyllysine + CO2 (R01700, EC 1.2.4.2). Catalysed by 2-oxoglutarate dehydrogenase E1 component: SOIL9_74400.
5) [Dihydrolipoyllysine-residue succinyltransferase] S-succinyldihydrolipoyllysine => Succinyl-CoA + Enzyme N6-(dihydrolipoyl)lysine. Succinyl-CoA + Enzyme N6-(dihydrolipoyl)lysine <=> CoA + [Dihydrolipoyllysine-residue succinyltransferase] S-succinyldihydrolipoyllysine (R02570, EC 2.3.1.61). Catalysed by 2-oxoglutarate dehydrogenase E2 component (dihydrolipoamide succinyltransferase): SOIL9_74410.
6) Enzyme N6-(dihydrolipoyl)lysine => Enzyme N6-(lipoyl)lysine. Enzyme N6-(dihydrolipoyl)lysine + NAD+ <=> Enzyme N6-(lipoyl)lysine + NADH + H+ (R07618, EC 1.8.1.4). Catalysed by dihydrolipoyl dehydrogenase: SOIL9_55200, SOIL9_74420.
  Alternative to steps 4-5: 2-Oxoglutarate <=> Succinyl-CoA. 2 Reduced ferredoxin + Succinyl-CoA + CO2 + 2 H+ <=> 2 Oxidized ferredoxin + 2-Oxoglutarate + CoA (R01197, EC 1.2.7.11, 1.2.7.3). Catalysed by 2-oxoglutarate/2-oxoacid ferredoxin oxidoreductase subunit alpha: SOIL9_65220; 2-oxoglutarate/2-oxoacid ferredoxin oxidoreductase subunit beta: SOIL9_65210.
7) Succinyl-CoA <=> Succinate. ATP + Succinate + CoA <=> ADP + Orthophosphate + Succinyl-CoA (R00405, EC 6.2.1.5). Catalysed by succinyl-CoA synthetase alpha subunit: SOIL9_67440; succinyl-CoA synthetase beta subunit: SOIL9_67470.
8) Succinate <=> Fumarate. Quinone + Succinate <=> Hydroquinone + Fumarate (R02164, EC 1.3.5.1). Catalysed by succinate dehydrogenase flavoprotein subunit: SOIL9_13680, SOIL9_14190; succinate dehydrogenase iron-sulfur subunit: SOIL9_13670, SOIL9_47000; succinate dehydrogenase cytochrome b subunit: SOIL9_14180.
9) Fumarate <=> (S)-Malate. (S)-Malate <=> Fumarate + H2O (R01082, EC 4.2.1.2). Catalysed by fumarate hydratase, class II: SOIL9_04060.
10) (S)-Malate <=> Oxaloacetate. (S)-Malate + NAD+ <=> Oxaloacetate + NADH + H+ (R00342, EC 1.1.1.37). Catalysed by malate dehydrogenase: SOIL9_11650.

## Reaction sequence 3
1) Glycerone phosphate <=> D-Glyceraldehyde 3-phosphate. D-Glyceraldehyde 3-phosphate <=> Glycerone phosphate (R01015, EC 5.3.1.1). Catalysed by triosephosphate isomerase (TIM): SOIL9_59720.
2) D-Glyceraldehyde 3-phosphate <=> 3-Phospho-D-glyceroyl phosphate. D-Glyceraldehyde 3-phosphate + Orthophosphate + NAD+ <=> 3-Phospho-D-glyceroyl phosphate + NADH + H+ (R01061, EC 1.2.1.12). Catalysed by glyceraldehyde 3-phosphate dehydrogenase (phosphorylating): SOIL9_11620.
3) 3-Phospho-D-glyceroyl phosphate <=> 3-Phospho-D-glycerate. ATP + 3-Phospho-D-glycerate <=> ADP + 3-Phospho-D-glyceroyl phosphate (R01512, EC 2.7.2.3). Catalysed by phosphoglycerate kinase: SOIL9_11610.
4) 3-Phospho-D-glycerate <=> 2-Phospho-D-glycerate. 2-Phospho-D-glycerate <=> 3-Phospho-D-glycerate (R01518, EC 5.4.2.11, 5.4.2.12). Catalysed by 2,3-bisphosphoglycerate-dependent phosphoglycerate mutase: SOIL9_41790; 2,3-bisphosphoglycerate-independent phosphoglycerate mutase: SOIL9_54780, SOIL9_73600.
5) 2-Phospho-D-glycerate <=> Phosphoenolpyruvate. 2-Phospho-D-glycerate <=> Phosphoenolpyruvate + H2O (R00658, EC 4.2.1.11). Catalysed by enolase 1/2/3: SOIL9_22170.
6) Phosphoenolpyruvate => Pyruvate. ATP + Pyruvate <=> ADP + Phosphoenolpyruvate (R00200, EC 2.7.1.40). Catalysed by pyruvate kinase: SOIL9_58040.

## Reaction sequence 4 (genes listed for only part of it)
1) Oxaloacetate + Propanoyl-CoA <=> 2-Methylcitrate. 2-Methylcitrate + CoA <=> Propanoyl-CoA + Oxaloacetate + H2O (R00931, EC 2.3.3.5). Catalysed by 2-methylcitrate synthase: SOIL9_31440, SOIL9_51270.
2) 2-Methylcitrate => 2-Methyl-trans-aconitate. Reaction R11263. No gene is listed for this step.
3) 2-Methyl-trans-aconitate => (Z)-But-2-ene-1,2,3-tricarboxylate. Reaction R11264. No gene is listed for this step.
  Alternative to steps 2-3: 2-Methylcitrate => (Z)-But-2-ene-1,2,3-tricarboxylate. 2-Methylcitrate <=> (Z)-But-2-ene-1,2,3-tricarboxylate + H2O (R04424, EC 4.2.1.79). Catalysed by 2-methylcitrate dehydratase: SOIL9_19840.
4) (Z)-But-2-ene-1,2,3-tricarboxylate <=> (2S,3R)-3-Hydroxybutane-1,2,3-tricarboxylate. (2S,3R)-3-Hydroxybutane-1,2,3-tricarboxylate <=> (Z)-But-2-ene-1,2,3-tricarboxylate + H2O (R04425, EC 4.2.1.99). Catalysed by aconitate hydratase A / 2-methylisocitrate dehydratase: SOIL9_46590.
5) (2S,3R)-3-Hydroxybutane-1,2,3-tricarboxylate <=> Succinate. (2S,3R)-3-Hydroxybutane-1,2,3-tricarboxylate <=> Pyruvate + Succinate (R00409, EC 4.1.3.30). Catalysed by methylisocitrate lyase: SOIL9_08410.
6) Succinate <=> Fumarate. Reaction R02164 (SOIL9_13680, SOIL9_14190, SOIL9_13670, SOIL9_47000, SOIL9_14180), as in step 8 of reaction sequence 2.
7) Fumarate <=> (S)-Malate. Reaction R01082 (SOIL9_04060), as in step 9 of reaction sequence 2.
8) (S)-Malate <=> Oxaloacetate. Reaction R00342 (SOIL9_11650), as in step 10 of reaction sequence 2.

## Reaction sequence 5
1) Glycine + Lipoylprotein <=> [Protein]-S8-aminomethyldihydrolipoyllysine + CO2 (R03425, EC 1.4.4.2). Catalysed by glycine cleavage system P protein (glycine dehydrogenase) subunit 1: SOIL9_53380; glycine cleavage system P protein (glycine dehydrogenase) subunit 2: SOIL9_53360.
2) [Protein]-S8-aminomethyldihydrolipoyllysine + Tetrahydrofolate <=> Dihydrolipoylprotein + 5,10-Methylenetetrahydrofolate + Ammonia (R04125, EC 2.1.2.10). Catalysed by glycine cleavage system T protein (aminomethyltransferase): SOIL9_53400.
3) Dihydrolipoylprotein => Lipoylprotein. Dihydrolipoylprotein + NAD+ <=> Lipoylprotein + NADH + H+ (R03815, EC 1.8.1.4). Catalysed by dihydrolipoyl dehydrogenase: SOIL9_55200, SOIL9_74420.
4) From the substrate of step 2: Glycine + Tetrahydrofolate => Ammonia + 5,10-Methylenetetrahydrofolate. Glycine + Tetrahydrofolate + NAD+ <=> 5,10-Methylenetetrahydrofolate + Ammonia + CO2 + NADH + H+ (R01221, EC 1.4.1.27). Catalysed by glycine cleavage system P protein (glycine dehydrogenase) subunit 1: SOIL9_53380; glycine cleavage system P protein (glycine dehydrogenase) subunit 2: SOIL9_53360; dihydrolipoyl dehydrogenase: SOIL9_55200, SOIL9_74420; glycine cleavage system T protein (aminomethyltransferase): SOIL9_53400; glycine cleavage system H protein: SOIL9_29290, SOIL9_53390.

## Reaction sequence 6
1) L-Serine => O-Acetyl-L-serine. L-Serine + Acetyl-CoA <=> O-Acetyl-L-serine + CoA (R00586, EC 2.3.1.30). Catalysed by serine O-acetyltransferase: SOIL9_13760, SOIL9_71120.
2) O-Acetyl-L-serine + Hydrogen sulfide => L-Cysteine. O-Acetyl-L-serine + Hydrogen sulfide <=> L-Cysteine + Acetate (R00897, EC 2.5.1.47). Catalysed by cysteine synthase: SOIL9_40400, SOIL9_70840, SOIL9_74610.

## Reaction sequence 7 (genes listed for only part of it)
1) alpha-D-Glucose => alpha-D-Glucose 6-phosphate. ATP + alpha-D-Glucose <=> ADP + alpha-D-Glucose 6-phosphate (R01786, EC 2.7.1.2). Catalysed by glucokinase: SOIL9_18500, SOIL9_18530, SOIL9_83660. Alternatively: Polyphosphate + alpha-D-Glucose <=> Polyphosphate + alpha-D-Glucose 6-phosphate (R02189, EC 2.7.1.63). Catalysed by polyphosphate glucokinase: SOIL9_73360.
2) alpha-D-Glucose 6-phosphate <=> D-Fructose 6-phosphate. Reaction R13199 (SOIL9_54790, SOIL9_63350), as in step 9 of reaction sequence 1.
3) D-Fructose 6-phosphate => D-Fructose 1,6-bisphosphate. ATP + D-Fructose 6-phosphate <=> ADP + D-Fructose 1,6-bisphosphate (R00756, EC 2.7.1.11). Catalysed by ATP-dependent phosphofructokinase / diphosphate-dependent phosphofructokinase: SOIL9_10520.
4) D-Fructose 1,6-bisphosphate <=> Glycerone phosphate + D-Glyceraldehyde 3-phosphate. Reaction R01068. No gene is listed for this step.
5) Glycerone phosphate <=> D-Glyceraldehyde 3-phosphate. Reaction R01015 (SOIL9_59720), as in step 1 of reaction sequence 3.
6) D-Glyceraldehyde 3-phosphate <=> 3-Phospho-D-glyceroyl phosphate. Reaction R01061 (SOIL9_11620), as in step 2 of reaction sequence 3.
7) 3-Phospho-D-glyceroyl phosphate <=> 3-Phospho-D-glycerate. Reaction R01512 (SOIL9_11610), as in step 3 of reaction sequence 3.
8) 3-Phospho-D-glycerate <=> 2-Phospho-D-glycerate. Reaction R01518 (SOIL9_41790, SOIL9_54780, SOIL9_73600), as in step 4 of reaction sequence 3.
9) 2-Phospho-D-glycerate <=> Phosphoenolpyruvate. Reaction R00658 (SOIL9_22170), as in step 5 of reaction sequence 3.
10) Phosphoenolpyruvate => Pyruvate. Reaction R00200 (SOIL9_58040), as in step 6 of reaction sequence 3.

## Reaction sequence 8 (genes listed for only part of it)
1) Acetyl-CoA <=> Pyruvate. 2 Reduced ferredoxin + Acetyl-CoA + CO2 + 2 H+ <=> 2 Oxidized ferredoxin + Pyruvate + CoA (R01196, EC 1.2.7.11). Catalysed by 2-oxoglutarate/2-oxoacid ferredoxin oxidoreductase subunit alpha: SOIL9_65220; 2-oxoglutarate/2-oxoacid ferredoxin oxidoreductase subunit beta: SOIL9_65210.
2) Pyruvate => Phosphoenolpyruvate. ATP + Pyruvate + Orthophosphate <=> AMP + Phosphoenolpyruvate + Diphosphate (R00206, EC 2.7.9.1). Catalysed by pyruvate, orthophosphate dikinase: SOIL9_53970.
3) Phosphoenolpyruvate => Oxaloacetate. Reaction R00345. No gene is listed for this step.
  Alternative to steps 2-3: Pyruvate => Oxaloacetate. ATP + Pyruvate + HCO3- <=> ADP + Orthophosphate + Oxaloacetate (R00344, EC 6.4.1.1). Catalysed by pyruvate carboxylase: SOIL9_27740.
4) Oxaloacetate <=> (S)-Malate. Reaction R00342 (SOIL9_11650), as in step 10 of reaction sequence 2.
5) (S)-Malate <=> Fumarate. Reaction R01082 (SOIL9_04060), as in step 9 of reaction sequence 2.
6) Fumarate <=> Succinate. Reaction R02164 (SOIL9_13680, SOIL9_14190, SOIL9_13670, SOIL9_47000, SOIL9_14180), as in step 8 of reaction sequence 2.
7) Succinate <=> Succinyl-CoA. Reaction R00405 (SOIL9_67440, SOIL9_67470), as in step 7 of reaction sequence 2.
8) Succinyl-CoA <=> 2-Oxoglutarate. Reaction R01197 (SOIL9_65220, SOIL9_65210), as in the alternative to steps 4-5 of reaction sequence 2.
9) 2-Oxoglutarate <=> Isocitrate. Reaction R00267 (SOIL9_79450), as in step 3 of reaction sequence 2.
10) Isocitrate => cis-Aconitate. Reaction R01900 (SOIL9_46590), as in step 2 of reaction sequence 2.
11) cis-Aconitate => Citrate. Reaction R01325 (SOIL9_46590), as in step 2 of reaction sequence 2.
12) Citrate => (3S)-Citryl-CoA. Reaction R01322. No gene is listed for this step.
13) (3S)-Citryl-CoA => Oxaloacetate + Acetyl-CoA. Reaction R00354. No gene is listed for this step.

## Reaction sequence 9 (genes listed for only part of it)
1) Glycine => L-Serine. 5,10-Methylenetetrahydrofolate + Glycine + H2O <=> Tetrahydrofolate + L-Serine (R00945, EC 2.1.2.1). Catalysed by glycine hydroxymethyltransferase: SOIL9_10300.
2) L-Serine => Hydroxypyruvate. L-Serine + Glyoxylate <=> Hydroxypyruvate + Glycine (R00588, EC 2.6.1.45). Catalysed by alanine-glyoxylate transaminase / serine-glyoxylate transaminase / serine-pyruvate transaminase: SOIL9_42310.
3) Hydroxypyruvate => D-Glycerate. Reaction R01388. No gene is listed for this step.
4) D-Glycerate => 2-Phospho-D-glycerate. D-Glycerate + ATP <=> 2-Phospho-D-glycerate + ADP (R08572, EC 2.7.1.165). Catalysed by glycerate 2-kinase: SOIL9_18080.
5) 2-Phospho-D-glycerate <=> Phosphoenolpyruvate. Reaction R00658 (SOIL9_22170), as in step 5 of reaction sequence 3.
6) Phosphoenolpyruvate => Oxaloacetate. Reaction R00345. No gene is listed for this step.
7) Oxaloacetate <=> (S)-Malate. Reaction R00342 (SOIL9_11650), as in step 10 of reaction sequence 2.
8) (S)-Malate => L-Malyl-CoA. Reaction R01256. No gene is listed for this step.
9) L-Malyl-CoA <=> Glyoxylate. Reaction R00473. No gene is listed for this step.
10) Glyoxylate => Glycine. Reaction R00588 (SOIL9_42310), as in step 2 of reaction sequence 9.

## Reaction sequence 10 (genes listed for only part of it)
1) D-Gluconic acid => 2-Dehydro-3-deoxy-D-gluconate. Reaction R01538. No gene is listed for this step.
2) 2-Dehydro-3-deoxy-D-gluconate => 2-Dehydro-3-deoxy-6-phospho-D-gluconate. ATP + 2-Dehydro-3-deoxy-D-gluconate <=> ADP + 2-Dehydro-3-deoxy-6-phospho-D-gluconate (R01541, EC 2.7.1.45). Catalysed by 2-dehydro-3-deoxygluconokinase: SOIL9_10140, SOIL9_72970.
3) 2-Dehydro-3-deoxy-6-phospho-D-gluconate <=> D-Glyceraldehyde 3-phosphate + Pyruvate (R05605, EC 4.1.2.14). Catalysed by 2-dehydro-3-deoxyphosphogluconate aldolase / (4S)-4-hydroxy-2-oxoglutarate aldolase: SOIL9_10130.
4) D-Glyceraldehyde 3-phosphate <=> 3-Phospho-D-glyceroyl phosphate. Reaction R01061 (SOIL9_11620), as in step 2 of reaction sequence 3.
5) 3-Phospho-D-glyceroyl phosphate <=> 3-Phospho-D-glycerate. Reaction R01512 (SOIL9_11610), as in step 3 of reaction sequence 3.

## Further reactions
  Acetyl-CoA => Malonyl-CoA. ATP + Acetyl-CoA + HCO3- <=> ADP + Orthophosphate + Malonyl-CoA (R00742, EC 6.4.1.2). Catalysed by acetyl-CoA carboxylase, biotin carboxylase subunit: SOIL9_72100; acetyl-CoA carboxylase carboxyl transferase subunit alpha: SOIL9_27590; acetyl-CoA carboxylase carboxyl transferase subunit beta: SOIL9_11600; acetyl-CoA carboxylase biotin carboxyl carrier protein: SOIL9_72090.
  Crotonoyl-CoA <=> (S)-3-Hydroxybutanoyl-CoA. (S)-3-Hydroxybutanoyl-CoA <=> Crotonoyl-CoA + H2O (R03026, EC 4.2.1.150). Catalysed by short-chain-enoyl-CoA hydratase: SOIL9_72880.
  Acetoacetyl-CoA <=> Acetyl-CoA. 2 Acetyl-CoA <=> CoA + Acetoacetyl-CoA (R00238, EC 2.3.1.9). Catalysed by acetyl-CoA C-acetyltransferase: SOIL9_50660.
  (R)-3-Hydroxybutanoyl-CoA <=> Crotonoyl-CoA. (R)-3-Hydroxybutanoyl-CoA <=> Crotonoyl-CoA + H2O (R03027, EC 4.2.1.55). Catalysed by 3-hydroxybutyryl-CoA dehydratase: SOIL9_19400, SOIL9_63990.
  Hydrogen peroxide => Oxygen. 2 Hydrogen peroxide <=> Oxygen + 2 H2O (R00009, EC 1.11.1.6). Catalysed by catalase: SOIL9_10180, SOIL9_10580, SOIL9_48460, SOIL9_81230.
  Glyoxylate + L-Glutamate => 2-Oxoglutarate + Glycine. Glycine + 2-Oxoglutarate <=> Glyoxylate + L-Glutamate (R00372, EC 2.6.1.44). Catalysed by alanine-glyoxylate transaminase / serine-glyoxylate transaminase / serine-pyruvate transaminase: SOIL9_42310.
  Glyoxylate => Glycine. L-Alanine + Glyoxylate <=> Pyruvate + Glycine (R00369, EC 2.6.1.44). Catalysed by alanine-glyoxylate transaminase / serine-glyoxylate transaminase / serine-pyruvate transaminase: SOIL9_42310.
  CO2 <=> Formylmethanofuran. Formylmethanofuran + 2 Oxidized ferredoxin + H2O <=> Methanofuran + 2 Reduced ferredoxin + CO2 + 2 H+ (R03015, EC 1.2.7.12). Catalysed by formylmethanofuran dehydrogenase subunit A: SOIL9_09740; formylmethanofuran dehydrogenase subunit B: SOIL9_85210; formylmethanofuran dehydrogenase subunit C: SOIL9_22190.
  Formylmethanofuran => 5-Formyl-5,6,7,8-tetrahydromethanopterin. Formylmethanofuran + 5,6,7,8-Tetrahydromethanopterin <=> Methanofuran + 5-Formyl-5,6,7,8-tetrahydromethanopterin (R03390, EC 2.3.1.101). Catalysed by formylmethanofuran--tetrahydromethanopterin N-formyltransferase: SOIL9_37840, SOIL9_85360.
  5-Formyl-5,6,7,8-tetrahydromethanopterin <=> 5,10-Methenyltetrahydromethanopterin. 5,10-Methenyltetrahydromethanopterin + H2O <=> 5-Formyl-5,6,7,8-tetrahydromethanopterin + H+ (R03464, EC 3.5.4.27). Catalysed by methenyltetrahydromethanopterin cyclohydrolase: SOIL9_11460.
  Acetate <=> Acetyl phosphate. ATP + Acetate <=> ADP + Acetyl phosphate (R00315, EC 2.7.2.1). Catalysed by acetate kinase: SOIL9_07550.
  Acetate => Acetyl-CoA. ATP + Acetate + CoA <=> AMP + Diphosphate + Acetyl-CoA (R00235, EC 6.2.1.1). Catalysed by acetyl-CoA synthetase: SOIL9_38680.
  10-Formyltetrahydrofolate => 5,10-Methenyltetrahydrofolate. 5,10-Methenyltetrahydrofolate + H2O <=> 10-Formyltetrahydrofolate + H+ (R01655, EC 3.5.4.9). Catalysed by methylenetetrahydrofolate dehydrogenase (NADP+) / methenyltetrahydrofolate cyclohydrolase: SOIL9_16160.
  5,10-Methenyltetrahydrofolate => 5,10-Methylenetetrahydrofolate. 5,10-Methylenetetrahydrofolate + NADP+ <=> 5,10-Methenyltetrahydrofolate + NADPH (R01220, EC 1.5.1.5). Catalysed by methylenetetrahydrofolate dehydrogenase (NADP+) / methenyltetrahydrofolate cyclohydrolase: SOIL9_16160.
  5,10-Methylenetetrahydrofolate => 5-Methyltetrahydrofolate. 5-Methyltetrahydrofolate + NAD+ <=> 5,10-Methylenetetrahydrofolate + NADH + H+ (R07168, EC 1.5.1.54). Catalysed by methylenetetrahydrofolate reductase (NADH): SOIL9_32570.
  3-Phospho-D-glycerate => 3-Phosphonooxypyruvate. 3-Phospho-D-glycerate + NAD+ <=> 3-Phosphonooxypyruvate + NADH + H+ (R01513, EC 1.1.1.95). Catalysed by D-3-phosphoglycerate dehydrogenase / 2-oxoglutarate reductase: SOIL9_03290, SOIL9_06550.
  D-Ribose 5-phosphate <=> 5-Phospho-alpha-D-ribose 1-diphosphate. ATP + D-Ribose 5-phosphate <=> AMP + 5-Phospho-alpha-D-ribose 1-diphosphate (R01049, EC 2.7.6.1). Catalysed by ribose-phosphate pyrophosphokinase: SOIL9_03320.
  2-Oxoglutarate <=> L-Glutamate. L-Glutamate + NADP+ + H2O <=> 2-Oxoglutarate + Ammonia + NADPH + H+ (R00248, EC 1.4.1.3). Catalysed by glutamate dehydrogenase (NAD(P)+): SOIL9_23100.
  Pyruvate => Acetyl-CoA. Pyruvate + CoA + NAD+ <=> Acetyl-CoA + CO2 + NADH + H+ (R00209, EC 1.2.1.104). Catalysed by pyruvate dehydrogenase E1 component: SOIL9_31720; dihydrolipoyl dehydrogenase: SOIL9_55200, SOIL9_74420; pyruvate dehydrogenase E2 component (dihydrolipoyllysine-residue acetyltransferase): SOIL9_31700, SOIL9_79590.
  2-Oxoglutarate => Succinyl-CoA. 2-Oxoglutarate + CoA + NAD+ <=> Succinyl-CoA + CO2 + NADH + H+ (R08549, EC 1.2.1.105). Catalysed by 2-oxoglutarate dehydrogenase E1 component: SOIL9_74400; dihydrolipoyl dehydrogenase: SOIL9_55200, SOIL9_74420; 2-oxoglutarate dehydrogenase E2 component (dihydrolipoamide succinyltransferase): SOIL9_74410.
  alpha-D-Glucose 6-phosphate <=> beta-D-Fructose 6-phosphate (R02740, EC 5.3.1.9). Catalysed by glucose-6-phosphate isomerase: SOIL9_54790, SOIL9_63350.
  L-Serine => Ammonia + Pyruvate. L-Serine <=> Pyruvate + Ammonia (R00220, EC 4.3.1.19). Catalysed by threonine dehydratase: SOIL9_44950.
  Formylmethanofuran => Formate. Formylmethanofuran + H2O <=> Formate + Methanofuran (R08060, EC 1.2.7.12). Catalysed by formylmethanofuran dehydrogenase subunit A: SOIL9_09740; formylmethanofuran dehydrogenase subunit B: SOIL9_85210; formylmethanofuran dehydrogenase subunit C: SOIL9_22190.
  Formate => CO2. Formate + NAD+ <=> H+ + CO2 + NADH (R00519, EC 1.17.1.9). Catalysed by formate dehydrogenase beta subunit: SOIL9_54220.
  D-Gluconic acid => 6-Phospho-D-gluconate. ATP + D-Gluconic acid <=> ADP + 6-Phospho-D-gluconate (R01737, EC 2.7.1.12). Catalysed by gluconokinase: SOIL9_70870.
  Formaldehyde => Formate. S-(Hydroxymethyl)glutathione + NAD+ <=> S-Formylglutathione + NADH + H+ (R06983, EC 1.1.1.284). Catalysed by S-(hydroxymethyl)glutathione dehydrogenase / alcohol dehydrogenase: SOIL9_38310.
  Formaldehyde => 5,10-Methylenetetrahydromethanopterin. 5,6,7,8-Tetrahydromethanopterin + Formaldehyde <=> 5,10-Methylenetetrahydromethanopterin + H2O (R08058, EC 4.2.1.147). Catalysed by 5,6,7,8-tetrahydromethanopterin hydro-lyase: SOIL9_33500, SOIL9_33510, SOIL9_75910.
  Links beta-D-Glucose and D-Glucono-1,5-lactone. beta-D-Glucose + NAD+ <=> D-Glucono-1,5-lactone + NADH + H+ (R01520, EC 1.1.1.47). Catalysed by glucose 1-dehydrogenase: SOIL9_27200.
  D-Glucono-1,5-lactone => D-Gluconic acid. D-Glucono-1,5-lactone + H2O <=> D-Gluconic acid (R01519, EC 3.1.1.17). Catalysed by gluconolactonase: SOIL9_07210, SOIL9_42460, SOIL9_69090.
  Links beta-D-Glucose and D-Glucono-1,5-lactone. beta-D-Glucose + NADP+ <=> D-Glucono-1,5-lactone + NADPH + H+ (R01521, EC 1.1.1.47). Catalysed by glucose 1-dehydrogenase: SOIL9_27200.

Name of this pathway: Carbon metabolism - Gemmata massiliana
KEGG pathway gms01200
Class: Pathway map

Carbon metabolism is the most basic aspect of life. This map presents an overall view of central carbon metabolism, where the number of carbons is shown for each compound denoted by a circle, excluding a cofactor (CoA, CoM, THF, or THMPT) that is replaced by an asterisk. The map contains carbon utilization pathways of glycolysis (map00010), pentose phosphate pathway (map00030), and citrate cycle (map00020), and six known carbon fixation pathways (map00710 and map00720) as well as some pathways of methane metabolism (map00680). The six carbon fixation pathways are: (1) reductive pentose phosphate cycle (Calvin cycle) in plants and cyanobacteria that perform oxygenic photosynthesis, (2) reductive citrate cycle in photosynthetic green sulfur bacteria and some chemolithoautotrophs, (3) 3-hydroxypropionate bi-cycle in photosynthetic green nonsulfur bacteria, two variants of 4-hydroxybutyrate pathways in Crenarchaeota called (4) hydroxypropionate-hydroxybutyrate cycle and (5) dicarboxylate-hydroxybutyrate cycle, and (6) reductive acetyl-CoA pathway in methanogenic bacteria.

## Modules complete in this genome
  Cysteine biosynthesis, serine => cysteine (M00021)
  Citrate cycle, first carbon oxidation, oxaloacetate => 2-oxoglutarate (M00010)
  Citrate cycle, second carbon oxidation, 2-oxoglutarate => oxaloacetate (M00011)
  Glycolysis, core module involving three-carbon compounds (M00002)
  Pentose phosphate pathway (Pentose phosphate cycle) (M00004)
  PRPP biosynthesis, ribose-5P => PRPP (M00005)
  Pentose phosphate pathway, oxidative phase, glucose-6P => ribulose-5P (M00006)
  Pentose phosphate pathway, non-oxidative phase, fructose-6P => ribose-5P (M00007)
  Citrate cycle (TCA cycle, Krebs cycle) (M00009)
  Glycine cleavage system (M00621)
  Pyruvate oxidation, pyruvate => acetyl-CoA (M00307)
  Methylcitrate cycle (M00982)
